One subsystem of Serinicoccus-marinus (paromita98/RECONSTRUCTION-OF-GENOME-SCALE-METABOLIC-MODEL), a genome-scale metabolic model of Serinicoccus marinus: 5 reactions and 4 genes.

reaction | equation | compartment | EC | gene rule | PMID
glutamate racemase | L-Glutamate <=> D-Glutamate | cytosol | 5.1.1.3 | NZ_CP043808_1_716916_717704 | -
D-AlanineD-Alanine ligase (ADP-forming) | ATP + 2 D-Alanine => Phosphate + H+ + ADP + Ala-Ala | cytosol | 6.3.2.4 | NZ_CP043808_1_2146037_2144940 | -
UDP-N-acetylmuramate:NADP+ oxidoreductase | H+ + NADH + UDP-N-acetylglucosamine enolpyruvate => NAD + UDP-MurNAc | cytosol | 1.3.1.98, 1.1.1.158 | NZ_CP043808_1_2542222_2541122 | -
UDP-N-acetylmuramate:L-alanine ligase (ADP-forming) | ATP + L-Alanine + UDP-MurNAc => Phosphate + H+ + ADP + UDP-N-acetylmuramoyl-L-alanine | cytosol | 6.3.2.8 | NZ_CP043808_1_1051083_1052357 | -
UDP-N-acetylmuramate:NADP+ oxidoreductase | H+ + NADPH + UDP-N-acetylglucosamine enolpyruvate => NADP + UDP-MurNAc | cytosol | 1.3.1.98, 1.1.1.158 | NZ_CP043808_1_2542222_2541122 | -

Subsystem: UDP-N-acetylmuramoyl-pentapeptide biosynthesis II (lysine-containing)